AGORA2 Pseudomonas stutzeri A1501: Lipopolysaccharide biosynthesis
Organism: Pseudomonas stutzeri A1501
30 reactions and 18 genes.
Reactions are grouped by the subsystem they have in other AGORA2 strains.

reaction | equation | compartment | EC | gene rule | PMID
3-deoxy-D-manno-octulosonic-acid 8-phosphate synthease, reversible | D-Arabinose 5-phosphate + H2O + Phosphoenolpyruvate <=> 3-Deoxy-D-manno-octulosonate 8-phosphate + phosphate | cytoplasm | 2.5.1.55 | PST_RS07885 | -
3-deoxy-manno-octulosonate-8-phosphatase | H2O + 3-Deoxy-D-manno-octulosonate 8-phosphate => 3-Deoxy-D-manno-2-octulosonate + phosphate | cytoplasm | 3.1.3.45 | PST_RS05290 | -
3-deoxy-manno-octulosonate cytidylyltransferase | CTP + 3-Deoxy-D-manno-2-octulosonate => CMP-3-deoxy-D-manno-octulosonate + Diphosphate | cytoplasm | 2.7.7.38 | PST_RS13210 | -
3-deoxy-D-manno-octulosonic acid transferase | CMP-3-deoxy-D-manno-octulosonate + KDO-lipid IV(A) <=> CMP + H+ + KDO(2)-lipid IV(A) | cytoplasm | 2.4.99.13 | - | -
Endotoxin Synthesis (lauroyl transferase) | Dodecanoyl-ACP (n-C12:0ACP) + KDO(2)-lipid IV(A) => acyl carrier protein + KDO(2)-lipid IV(A) with laurate | cytoplasm | 2.3.1.- | PST_RS07255 or PST_RS00060 | -
Endotoxin Synthesis (myristoyl transferase) | KDO(2)-lipid IV(A) with laurate + Myristoyl-ACP (n-C14:0ACP) => acyl carrier protein + KDO(2)-lipid (A) | cytoplasm | 2.3.1.- | - | -
heptosyltransferase I (LPS core synthesis) | ADP-L-glycero-D-manno-heptose + KDO(2)-lipid (A) => ADP + H+ + heptosyl-kdo2-lipidA | cytoplasm | 2.4.1.- | PST_RS19160 | -
heptosyltransferase II (LPS core synthesis) | ADP-L-glycero-D-manno-heptose + heptosyl-kdo2-lipidA => ADP + H+ + heptosyl-heptosyl-kdo2-lipidA | cytoplasm | 2.4.1.- | PST_RS19165 | -
LPS heptose kinase I (LPS core synthesis) | ATP + heptosyl-heptosyl-kdo2-lipidA => ADP + H+ + phospho-heptosyl-heptosyl-kdo2-lipidA | cytoplasm | 2.7.1.166 | PST_RS19150 | -
heptosyltransferase III (LPS core synthesis) | ADP-L-glycero-D-manno-heptose + phospho-heptosyl-heptosyl-kdo2-lipidA => ADP + H+ + heptosyl-phospho-heptosyl-heptosyl-kdo2-lipidA | cytoplasm | 2.4.1.- | - | -
LPS heptose kinase II (LPS core synthesis) | ATP + heptosyl-phospho-heptosyl-heptosyl-kdo2-lipidA => ADP + H+ + phospho-heptosyl-phospho-heptosyl-heptosyl-kdo2-lipidA | cytoplasm | 2.7.1.167 | - | -
3-deoxy-D-manno-octulosonic acid transferase III (LPS core biosynthesis) | CMP-3-deoxy-D-manno-octulosonate + phospho-heptosyl-phospho-heptosyl-heptosyl-kdo2-lipidA => CMP + H+ + kdo-phospho-heptosyl-phospho-heptosyl-heptosyl-kdo2-lipidA | cytoplasm | 2.4.99.12 | - | -
rhamnosyltransferase I (LPS core biosynthesis) | dTDP-L-rhamnose + kdo-phospho-heptosyl-phospho-heptosyl-heptosyl-kdo2-lipidA => dTDP + H+ + inner core oligosaccharide lipid A (E coli) | cytoplasm | 2.4.1.- | - | -
glucosyltransferase I (LPS core synthesis) | inner core oligosaccharide lipid A (E coli) + UDPglucose => glucosyl-inner core oligosaccharide lipid A + H+ + UDP | cytoplasm | 2.4.1.- | PST_RS19155 | -
galactosyltransferase I (LPS core synthesis) | glucosyl-inner core oligosaccharide lipid A + UDPglucose => galactosyl-glucosyl-inner core oligosaccharide lipid A + H+ + UDP | cytoplasm | 2.4.1.- | - | -
glucosyltransferase II (LPS core synthesis) | galactosyl-glucosyl-inner core oligosaccharide lipid A + UDPglucose => glucosyl-galactosyl-glucosyl-inner core oligosaccharide lipid A + H+ + UDP | cytoplasm | 2.4.1.- | - | -
glucosyltransferase III (LPS core synthesis) | glucosyl-galactosyl-glucosyl-inner core oligosaccharide lipid A + UDPglucose => glucosyl-glucosyl-galactosyl-glucosyl-inner core oligosaccharide lipid A + H+ + UDP | cytoplasm | 2.4.1.- | - | -
heptosyltransferase IV (LPS core synthesis) | ADP-L-glycero-D-manno-heptose + glucosyl-glucosyl-galactosyl-glucosyl-inner core oligosaccharide lipid A => ADP + core oligosaccharide lipid A + H+ | cytoplasm | 2.4.1.56 | - | -
3-deoxy-D-manno-octulosonic acid transferase | CMP-3-deoxy-D-manno-octulosonate + 2,3,23-Tetrakis(beta-hydroxymyristoyl)-D-glucosaminyl-1,6-beta-D-glucosamine 1,4-bisphosphate => CMP + H+ + KDO-lipid IV(A) | cytoplasm | 2.4.99.12 | - | -
sedoheptulose 7-phosphate isomerase (reversible) | Sedoheptulose 7-phosphate <=> D-Glycero-D-manno-heptose 7-phosphate | cytoplasm | 5.3.1.- | - | -
D-glycero-D-manno-heptose 7-phosphate kinase | ATP + D-Glycero-D-manno-heptose 7-phosphate => ADP + D-Glycero-D-manno-heptose 1,7-bisphosphate + H+ | cytoplasm | 2.7.1.167, 2.7.7.70 | - | -
D-glycero-D-manno-heptose 1,7-bisphosphate phosphatase | D-Glycero-D-manno-heptose 1,7-bisphosphate + H2O => D-Glycero-D-manno-heptose 1-phosphate + phosphate | cytoplasm | 3.1.3.82, 3.1.3.83 | - | -
D-glycero-D-manno-hepose 1-phosphate adenyltransferase | ATP + D-Glycero-D-manno-heptose 1-phosphate + H+ => ADP-D-glycero-D-manno-heptose + Diphosphate | cytoplasm | 2.7.1.167, 2.7.7.70 | - | -
ADP-D-glycero-D-manno-heptose epimerase | ADP-D-glycero-D-manno-heptose => ADP-L-glycero-D-manno-heptose | cytoplasm | 5.1.3.20 | - | -
dTDP-4-dehydrorhamnose reductase, reversible | dTDP-4-dehydro-6-deoxy-L-mannose(2-) + H+ + NADPH <=> dTDP-L-rhamnose + NADP+ | cytoplasm | 1.1.1.133 | PST_RS14440 or PST_RS00420 or PST_RS16500 or PST_RS04160 | -
UDP-3-O-acetylglucosamine deacetylase | H2O + UDP-3-O-(3-hydroxytetradecanoyl)-N-acetylglucosamine => Acetate + UDP-3-O-(3-hydroxytetradecanoyl)-D-glucosamine | cytoplasm | 3.5.1.108 | PST_RS05550 | -
UDP-3-O-(3-hydroxymyristoyl)glucosamine acyltransferase | (R)-3-Hydroxytetradecanoyl-[acyl-carrier protein] + UDP-3-O-(3-hydroxytetradecanoyl)-D-glucosamine => acyl carrier protein + H+ + UDP-2,3-bis(3-hydroxytetradecanoyl)glucosamine | cytoplasm | 2.3.1.191 | PST_RS07840 | -
Lipid A disaccaride synthase | 2,3-Bis(3-hydroxytetradecanoyl)-beta-D-glucosaminyl 1-phosphate + UDP-2,3-bis(3-hydroxytetradecanoyl)glucosamine => H+ + Lipid A Disaccharide + UDP | cytoplasm | 2.4.1.182 | PST_RS07855 | -
Tetraacyldisaccharide 4kinase | ATP + Lipid A Disaccharide => ADP + H+ + 2,3,23-Tetrakis(beta-hydroxymyristoyl)-D-glucosaminyl-1,6-beta-D-glucosamine 1,4-bisphosphate | cytoplasm | 2.7.1.130 | PST_RS13220 | -
UDP-sugar hydrolase | H2O + UDP-2,3-bis(3-hydroxytetradecanoyl)glucosamine => 2 H+ + 2,3-Bis(3-hydroxytetradecanoyl)-beta-D-glucosaminyl 1-phosphate + UMP | cytoplasm | 3.6.1.45 | PST_RS10385 | -

Genes: PST_RS07255, PST_RS00060, PST_RS19155, PST_RS19150, PST_RS19160, PST_RS19165, PST_RS13210, PST_RS05290, PST_RS07885, PST_RS07855, PST_RS14440, PST_RS00420, PST_RS16500, PST_RS04160, PST_RS13220, PST_RS07840, PST_RS05550, PST_RS10385